Murein Recycling in an organism or community that the file does not name
Subsystem of SRR9219985.asm1 (Gibbons-Lab/2021_microbiome_course_data), a genome-scale metabolic model of an organism or community that the file does not name. It holds 38 reactions and 46 genes.
The model file names no subsystems; reactions are grouped by the subsystem or pathway that their identifiers have in BiGG, VMH, KEGG or MetaCyc, so a group may be only a fragment of its pathway.

- D-Alanyl-D-alanine + H2O -> 2 D-Alanine in the cytosol. D-alanine-D-alanine dipeptidase (EC 3.4.13.22), encoded by k141_132_71 or k141_59_79.
- H2O + Two disacharide linked murein units, tripeptide crosslinked tetrapeptide (A2pm->D-ala) (middle of chain) -> Two linked disacharide tetrapeptide and tripeptide murein units (uncrosslinked, middle of chain) in the periplasm. Murein D,D-endopeptidase (murein3px4p) (periplasm), encoded by k141_103_5 or k141_132_66 or k141_169_108 or k141_210_241 or k141_210_37 or k141_278_78 or k141_42_83.
- Two linked disacharide tetrapeptide and tripeptide murein units (uncrosslinked, middle of chain) -> N-Acetyl-D-glucosamine(anhydrous)N-Acetylmuramyl-tripeptide + N-Acetyl-D-glucosamine(anhydrous)N-Acetylmuramyl-tetrapeptide in the periplasm. Murein lytic transglycosylase (murein4p3p) (periplasm), encoded by k141_124_52 or k141_149_105 or k141_175_6 or k141_189_52 or k141_260_55 or k141_276_64 or k141_38_9 or k141_40_12.
- N-Acetyl-D-glucosamine(anhydrous)N-Acetylmuramyl-tripeptide + H2O -> L-alanine-D-glutamate-meso-2,6-diaminoheptanedioate + N-Acetyl-D-glucosamine(anhydrous)N-Acetylmuramic acid in the periplasm. N-Acetyl-D-glucosamine(anhydrous)N-Acetylmuramyl-tripeptide amidase (periplasm), encoded by k141_189_51 or k141_269_100 or k141_54_33 or k141_70_70.
- L-alanine-D-glutamate-meso-2,6-diaminoheptanedioate [periplasm] + ATP [cytosol] + H2O [cytosol] -> L-alanine-D-glutamate-meso-2,6-diaminoheptanedioate [cytosol] + ADP [cytosol] + H+ [cytosol] + Phosphate [cytosol]. Tripeptide (LalaDgluMdap) transport via ABC system (periplasm), encoded by k141_278_73 or k141_278_74 or k141_278_75 or k141_278_76 or (k141_278_73 and k141_278_74 and k141_278_75 and k141_278_76) or (k141_12_83 and k141_173_6 and k141_173_7 and k141_173_8 and k141_173_9) or (k141_173_5 and k141_173_6 and k141_173_7 and k141_173_8 and k141_173_9).
- L-alanine-D-glutamate-meso-2,6-diaminoheptanedioate + H2O -> Meso-2,6-Diaminoheptanedioate + L-alanine-D-glutamate in the cytosol. L-alanyl-gamma-D-glutamyl-meso-diaminopimelate hydrolase, encoded by k141_12_82.
- L-alanine-D-glutamate <-> L-alanine-L-glutamate in the cytosol. L-alanyl-gamma-glutamate epimerase (EC 5.1.1.20), encoded by k141_12_81.
- L-alanine-L-glutamate + H2O -> L-Alanine + L-Glutamate in the cytosol. L-alanyl-gamma-L-glutamate peptidase (EC 3.4.13.18), encoded by k141_0_24 or k141_124_31 or k141_54_128.
- L-alanine-D-glutamate-meso-2,6-diaminoheptanedioate + ATP + UDP-N-acetylmuramate -> ADP + H+ + Phosphate + UDP-N-acetylmuramoyl-L-alanyl-D-gamma-glutamyl-meso-2,6-diaminopimelate in the cytosol. UDP-N-acetylmuramate:L-alanyl-gamma-D-glutamyl-meso-diaminopimelate ligase, encoded by k141_54_102.
- N-Acetyl-D-glucosamine(anhydrous)N-Acetylmuramic acid [periplasm] + H+ [periplasm] -> N-Acetyl-D-glucosamine(anhydrous)N-Acetylmuramic acid [cytosol] + H+ [cytosol]. GlcNAc-anhMurNAc transport in via proton symport (periplasm), encoded by k141_48_59.
- N-Acetyl-D-glucosamine(anhydrous)N-Acetylmuramic acid + H2O -> N-Acetyl-D-glucosamine + 1,6-anhydrous-N-Acetylmuramate in the cytosol. N-Acetyl-D-glucosamine(anhydrous)N-Acetylmuramyl beta -1,4-N-acetylglucosaminidase, encoded by k141_132_92 or k141_276_53.
- N-Acetyl-D-glucosamine + ATP -> N-Acetyl-D-glucosamine 6-phosphate + ADP + H+ in the cytosol. N-acetylglucosamine kinase (EC 2.7.1.59), encoded by k141_276_40.
- 1,6-anhydrous-N-Acetylmuramate + ATP + H2O -> N-acetylmuramate 6-phosphate + ADP + H+ in the cytosol. 1,6-anhydrous-N-Acetylmuramate kinase, encoded by k141_210_22.
- N-Acetyl-D-glucosamine(anhydrous)N-Acetylmuramyl-tripeptide [periplasm] + H+ [periplasm] -> N-Acetyl-D-glucosamine(anhydrous)N-Acetylmuramyl-tripeptide [cytosol] + H+ [cytosol]. GlcNAc-anhMurNAc tripeptide transport in via proton symport (periplasm), encoded by k141_48_59.
- N-Acetyl-D-glucosamine(anhydrous)N-Acetylmuramyl-tripeptide + H2O -> L-alanine-D-glutamate-meso-2,6-diaminoheptanedioate + N-Acetyl-D-glucosamine(anhydrous)N-Acetylmuramic acid in the cytosol. N-Acetyl-D-glucosamine(anhydrous)N-Acetylmuramyl-tripeptide amidase, encoded by k141_149_225 or k141_189_51.
- N-Acetyl-D-glucosamine(anhydrous)N-Acetylmuramyl-tripeptide + H2O -> N-Acetyl-D-glucosamine + 1,6-anhydrous-N-Acetylmuramyl-tripeptide in the cytosol. N-Acetyl-D-glucosamine(anhydrous)N-Acetylmuramyl-tripeptide beta -1,4-N-acetylglucosaminidase, encoded by k141_132_92 or k141_276_53.
- 1,6-anhydrous-N-Acetylmuramyl-tripeptide + H2O -> L-alanine-D-glutamate-meso-2,6-diaminoheptanedioate + 1,6-anhydrous-N-Acetylmuramate in the cytosol. Anhydrous-N-Acetylmuramyl-tripeptide amidase, encoded by k141_149_225 or k141_189_51.
- N-Acetyl-D-glucosamine(anhydrous)N-Acetylmuramyl-tetrapeptide + H2O -> L-alanine-D-glutamate-meso-2,6-diaminoheptanedioate-D-alanine + N-Acetyl-D-glucosamine(anhydrous)N-Acetylmuramic acid in the periplasm. N-Acetyl-D-glucosamine(anhydrous)N-Acetylmuramyl-tetrapeptide amidase (periplasm), encoded by k141_189_51 or k141_269_100 or k141_54_33 or k141_70_70.
- L-alanine-D-glutamate-meso-2,6-diaminoheptanedioate-D-alanine + H2O -> L-alanine-D-glutamate-meso-2,6-diaminoheptanedioate + D-Alanine in the periplasm. Tetrapeptide L,D-carboxypeptidase (periplasm), encoded by k141_278_78.
- L-alanine-D-glutamate-meso-2,6-diaminoheptanedioate-D-alanine [periplasm] + ATP [cytosol] + H2O [cytosol] -> L-alanine-D-glutamate-meso-2,6-diaminoheptanedioate-D-alanine [cytosol] + ADP [cytosol] + H+ [cytosol] + Phosphate [cytosol]. Tetrapeptide (LalaDgluMdapDala) transport via ABC system (periplasm), encoded by k141_278_73 or k141_278_74 or k141_278_75 or k141_278_76 or (k141_173_6 and k141_173_7 and k141_173_8 and k141_173_9) or (k141_278_73 and k141_278_74 and k141_278_75 and k141_278_76) or (k141_173_5 and k141_173_6 and k141_173_7 and k141_173_8 and k141_173_9).
- L-alanine-D-glutamate-meso-2,6-diaminoheptanedioate-D-alanine + H2O -> L-alanine-D-glutamate-meso-2,6-diaminoheptanedioate + D-Alanine in the cytosol. Tetrapeptide L,D-carboxypeptidase, encoded by k141_175_5.
- L-alanine-D-glutamate-meso-2,6-diaminoheptanedioate-D-alanine + ATP + UDP-N-acetylmuramate -> ADP + H+ + Phosphate + UDP-N-acetylmuramoyl-L-alanyl-D-gamma-glutamyl-meso-2,6-diaminopimelate-D-alanine in the cytosol. UDP-N-acetylmuramate:L-alanyl-gamma-D-glutamyl-meso-diaminopimelate-D-alanine ligase, encoded by k141_54_102.
- H2O + UDP-N-acetylmuramoyl-L-alanyl-D-gamma-glutamyl-meso-2,6-diaminopimelate-D-alanine -> D-Alanine + UDP-N-acetylmuramoyl-L-alanyl-D-gamma-glutamyl-meso-2,6-diaminopimelate in the cytosol. UDP-N-acetylmuramoyl-L-alanyl-D-gamma-glutamyl-meso-2,6-diaminopimelate-D-alanine L,D-carboxypeptidase, encoded by k141_175_5.
- N-Acetyl-D-glucosamine(anhydrous)N-Acetylmuramyl-tetrapeptide + H2O -> D-Alanine + N-Acetyl-D-glucosamine(anhydrous)N-Acetylmuramyl-tripeptide in the periplasm. N-Acetyl-D-glucosamine(anhydrous)N-Acetylmuramyl-tetrapeptide L,D-carboxypeptidase (periplasmic), encoded by k141_278_78.
- N-Acetyl-D-glucosamine(anhydrous)N-Acetylmuramyl-tetrapeptide [periplasm] + H+ [periplasm] -> N-Acetyl-D-glucosamine(anhydrous)N-Acetylmuramyl-tetrapeptide [cytosol] + H+ [cytosol]. GlcNAc-anhMurNAc tetrapeptide transport in via proton symport (periplasm), encoded by k141_48_59.
- N-Acetyl-D-glucosamine(anhydrous)N-Acetylmuramyl-tetrapeptide + H2O -> L-alanine-D-glutamate-meso-2,6-diaminoheptanedioate-D-alanine + N-Acetyl-D-glucosamine(anhydrous)N-Acetylmuramic acid in the cytosol. N-Acetyl-D-glucosamine(anhydrous)N-Acetylmuramyl-tetrapeptide amidase, encoded by k141_149_225 or k141_189_51.
- N-Acetyl-D-glucosamine(anhydrous)N-Acetylmuramyl-tetrapeptide + H2O -> D-Alanine + N-Acetyl-D-glucosamine(anhydrous)N-Acetylmuramyl-tripeptide in the cytosol. N-Acetyl-D-glucosamine(anhydrous)N-Acetylmuramyl-tetrapeptide L,D-carboxypeptidase, encoded by k141_175_5.
- N-Acetyl-D-glucosamine(anhydrous)N-Acetylmuramyl-tetrapeptide + H2O -> N-Acetyl-D-glucosamine + 1,6-anhydrous-N-Acetylmuramyl-tetrapeptide in the cytosol. N-Acetyl-D-glucosamine(anhydrous)N-Acetylmuramyl-tetrapeptide beta -1,4-N-acetylglucosaminidase, encoded by k141_132_92 or k141_276_53.
- 1,6-anhydrous-N-Acetylmuramyl-tetrapeptide + H2O -> L-alanine-D-glutamate-meso-2,6-diaminoheptanedioate-D-alanine + 1,6-anhydrous-N-Acetylmuramate in the cytosol. Anhydrous-N-Acetylmuramyl-tetrapeptide amidase, encoded by k141_149_225 or k141_189_51.
- 1,6-anhydrous-N-Acetylmuramyl-tetrapeptide + H2O -> D-Alanine + 1,6-anhydrous-N-Acetylmuramyl-tripeptide in the cytosol. Anhydrous-N-Acetylmuramyl-tetrapeptide L,D-carboxypeptidase, encoded by k141_175_5.
- H2O + Two disacharide linked murein units, pentapeptide crosslinked tetrapeptide (A2pm->D-ala) (middle of chain) -> Two linked disacharide pentapeptide and tetrapeptide murein units (uncrosslinked, middle of chain) in the periplasm. Murein D,D-endopeptidase (murein5px4p) (periplasm), encoded by k141_103_5 or k141_132_66 or k141_169_108 or k141_210_241 or k141_210_37 or k141_278_78 or k141_42_83.
- H2O + Three disacharide linked murein units (tetrapeptide crosslinked tetrapeptide (A2pm->D-ala) & tetrapeptide corsslinked tetrapeptide (A2pm->D-ala)) (middle of chain) -> Three disacharide linked murein units (tetrapeptide crosslinked tetrapeptide (A2pm->D-ala), one uncrosslinked tetrapaptide) (middle of chain) in the periplasm. Murein D,D-endopeptidase (murein4px4px4p) (periplasm), encoded by k141_103_5 or k141_132_66 or k141_169_108 or k141_210_241 or k141_210_37 or k141_278_78 or k141_42_83.
- Three disacharide linked murein units (tetrapeptide crosslinked tetrapeptide (A2pm->D-ala), one uncrosslinked tetrapaptide) (middle of chain) -> N-Acetyl-D-glucosamine(anhydrous)N-Acetylmuramyl-tetrapeptide + Two disacharide linked murein units, tetrapeptide corsslinked tetrapeptide (A2pm->D-ala) (middle of chain) in the periplasm. Murein lytic transglycosylase (murein4px4p4p) (periplasm), encoded by k141_124_52 or k141_149_105 or k141_175_6 or k141_189_52 or k141_260_55 or k141_276_64 or k141_38_9 or k141_40_12.
- H2O + Two disacharide linked murein units, tetrapeptide corsslinked tetrapeptide (A2pm->D-ala) (middle of chain) -> Two linked disacharide tetrapeptide murein units (uncrosslinked, middle of chain) in the periplasm. Murein D,D-endopeptidase (murein4px4p) (periplasm), encoded by k141_103_5 or k141_132_66 or k141_169_108 or k141_210_241 or k141_210_37 or k141_278_78 or k141_42_83.
- Two linked disacharide tetrapeptide murein units (uncrosslinked, middle of chain) -> 2 N-Acetyl-D-glucosamine(anhydrous)N-Acetylmuramyl-tetrapeptide in the periplasm. Murein lytic transglycosylase (murein4p4p) (periplasm), encoded by k141_124_52 or k141_149_105 or k141_175_6 or k141_189_52 or k141_260_55 or k141_276_64 or k141_38_9 or k141_40_12.
- H2O + Two disacharide linked murein units, tripeptide crosslinked tripeptide (A2pm->A2pm) (middle of chain) -> Two linked disacharide tripeptide murein units (uncrosslinked, middle of chain) in the periplasm. Murein L,D-endopeptidase (murein3px3p) (periplasm), encoded by k141_210_151 or k141_210_241 or k141_42_83 or k141_70_16.
- Two linked disacharide tripeptide murein units (uncrosslinked, middle of chain) -> 2 N-Acetyl-D-glucosamine(anhydrous)N-Acetylmuramyl-tripeptide in the periplasm. Murein lytic transglycosylase (murein3p3p) (periplasm), encoded by k141_124_52 or k141_149_105 or k141_175_6 or k141_189_52 or k141_260_55 or k141_276_64 or k141_38_9 or k141_40_12.
- H2O + Two disacharide linked murein units, pentapeptide corsslinked tripeptide (A2pm->A2pm) (middle of chain) -> Two linked disacharide pentapeptide and tripeptide murein units (uncrosslinked, middle of chain) in the periplasm. Murein L,D-endopeptidase (murein5px3p) (periplasm), encoded by k141_210_151 or k141_210_241 or k141_42_83 or k141_70_16.